One subsystem of Model Exported from COBRA Toolbox (emilpaulitz/PCM), a genome-scale metabolic model of an organism or community that the file does not name: 10 reactions and 3 genes.

reaction | equation | compartment | EC | gene rule | PMID
Phosphoglucomutase | beta-D-glucose 6-phosphate + 0.0396001 prot_G01260 => Glucose 1-phosphate | chloroplast | 5.4.2.2 | ATZin9_5G50290 | -
Phosphoglucomutase (reversible) | Glucose 1-phosphate + 0.116747 prot_G01260 => beta-D-glucose 6-phosphate | chloroplast | 5.4.2.2 | ATZin9_5G50290 | -
alpha-D-glucose 1,6-phosphomutase | 2 H+, proton + Glucose 1-phosphate + 0.116747 prot_G01260 => D-Glucose 6-phosphate | chloroplast | 5.4.2.2 | ATZin9_5G50290 | -
alpha-D-glucose 1,6-phosphomutase (reversible) | D-Glucose 6-phosphate + 0.0396001 prot_G01260 => 2 H+, proton + Glucose 1-phosphate | chloroplast | 5.4.2.2 | ATZin9_5G50290 | -
UDPG pyrophosphorylase | Uridine triphosphate + H+, proton + Glucose 1-phosphate + 0.0365369 prot_G00768 => Diphosphate, Pyrophosphate + UDP-Glucose | chloroplast | 2.7.7.9 | ATZin9_3G51250 | -
UDPG pyrophosphorylase (reversible) | Diphosphate, Pyrophosphate + UDP-Glucose + 0.0365369 prot_G00768 => Uridine triphosphate + H+, proton + Glucose 1-phosphate | chloroplast | 2.7.7.9 | ATZin9_3G51250 | -
UDP-glucose:D-fructose-6-phosphate 2-alpha-D-glucosyltransferase | UDP-Glucose + D-Fructose 6-phosphate + 0.447453 prot_standard => Uridine diphosphate + H+, proton + Sucrose 6'-phosphate | chloroplast | 2.4.1.14 | - | -
sucrose-6F-phosphate phosphohydrolase | H2O, water + Sucrose 6'-phosphate + 0.447453 prot_standard => Orthophosphate + 2 H+, proton + Sucrose | chloroplast | 3.1.3.24 | - | -
alpha-D-Glucose 6-phosphate ketol-isomerase | alpha-D-Glucose 6-phosphate + 0.00466817 prot_G01050 => D-Fructose 6-phosphate | chloroplast | 5.3.1.9 | ATZin9_4G32030 | -
alpha-D-Glucose 6-phosphate ketol-isomerase (reversible) | D-Fructose 6-phosphate + 0.0239154 prot_G01050 => alpha-D-Glucose 6-phosphate | chloroplast | 5.3.1.9 | ATZin9_4G32030 | -

Genes: ATZin9_5G50290, ATZin9_4G32030, ATZin9_3G51250

Subsystem: MetaCyc:sucrose biosynthesis II